Aminobenzoate degradation in Methylophaga sp. (strain JAM1)
Subsystem of Path2Models BMID000000142194, a genome-scale metabolic model of Methylophaga sp. (strain JAM1). It holds 1 reaction and 1 gene.
The model assigns no subsystems; reactions are grouped by the KEGG pathway of their KEGG reaction, so a group may be only a fragment of its pathway. Arrows are two-way because the pipeline did not curate directions.

- H2O + Benzoyl phosphate ⇌ 2 H(+) + benzoate + phosphate in the intracellular. Benzoyl phosphate phosphohydrolase (EC 3.6.1.7), encoded by Q7A_770.